Biotin metabolism in Xenorhabdus doucetiae
Subsystem of KBase model GCF_000968195.1, a genome-scale metabolic model of Xenorhabdus doucetiae. It holds 3 reactions and 4 genes.
The model file names no subsystems; reactions are grouped by the subsystem or pathway that their identifiers have in BiGG, VMH, KEGG or MetaCyc, so a group may be only a fragment of its pathway.

1. 6-Carboxyhexanoyl-CoA:L-alanine C-carboxyhexanoyltransferase (decarboxylating) (rxn02297_c0), EC 2.3.1.47
   L-Alanine + H+ + Pimeloyl-CoA -> CoA + CO2 + 8-Amino-7-oxononanoate  (cytosol)
   Genes: XDD1_RS06855

2. S-Adenosyl-L-methionine:8-amino-7-oxononanoate aminotransferase (rxn02312_c0), EC 2.6.1.62
   S-Adenosyl-L-methionine + 8-Amino-7-oxononanoate <-> 7-8-Diaminononanoate + S-Adenosyl-4-methylthio-2-oxobutanoate  (cytosol)
   Genes: XDD1_RS06865

3. 7,8-Diaminononanoate:carbon-dioxide cyclo-ligase (rxn02277_c0), EC 6.3.3.3
   ATP + CO2 + 7-8-Diaminononanoate -> ADP + Phosphate + 3 H+ + Dethiobiotin  (cytosol)
   Genes: XDD1_RS06845 and XDD1_RS10020